Pathway: 2-Oxocarboxylic acid metabolism - Marinobacterium sp. LSUCC0821
KEGG pathway marl01210
Organism: Marinobacterium sp. LSUCC0821 (Prokaryotes > Bacteria > other Gammaproteobacteria > Marinobacterium)
Genes are placed on KEGG's reference pathway by orthology. The organism may not use every step.
Only part of this genome's gene assignments is listed here.
Class: Pathway map

Valine/isoleucine biosynthesis, pyruvate => valine / 2-oxobutanoate => isoleucine (module M00019, complete in this genome):
(1) Pyruvate => (S)-2-Acetolactate. (S)-2-Acetolactate + CO2 <=> 2 Pyruvate (R00226, EC 2.2.1.6). Catalysed by acetolactate synthase I/II/III large subunit: HH196_11455; acetolactate synthase I/III small subunit: ilvN (HH196_11460).
(2) (S)-2-Acetolactate <=> 3-Hydroxy-3-methyl-2-oxobutanoic acid (R05071, EC 1.1.1.86). Catalysed by ketol-acid reductoisomerase: ilvC (HH196_11500).
(3) 3-Hydroxy-3-methyl-2-oxobutanoic acid => (R)-2,3-Dihydroxy-3-methylbutanoate. (R)-2,3-Dihydroxy-3-methylbutanoate + NADP+ <=> 3-Hydroxy-3-methyl-2-oxobutanoic acid + NADPH + H+ (R04440, EC 1.1.1.86). Catalysed by ketol-acid reductoisomerase: ilvC.
- Alternative to steps 2-3: (S)-2-Acetolactate => (R)-2,3-Dihydroxy-3-methylbutanoate. (R)-2,3-Dihydroxy-3-methylbutanoate + NADP+ <=> (S)-2-Acetolactate + NADPH + H+ (R04439, EC 1.1.1.86). Catalysed by ketol-acid reductoisomerase: ilvC.
(4) (R)-2,3-Dihydroxy-3-methylbutanoate => 3-Methyl-2-oxobutanoic acid. (R)-2,3-Dihydroxy-3-methylbutanoate <=> 3-Methyl-2-oxobutanoic acid + H2O (R04441, EC 4.2.1.9). Catalysed by dihydroxy-acid dehydratase: ilvD (HH196_09420).
(5) 3-Methyl-2-oxobutanoic acid <=> L-Valine. L-Valine + 2-Oxoglutarate <=> 3-Methyl-2-oxobutanoic acid + L-Glutamate (R01214, EC 2.6.1.42). Catalysed by branched-chain amino acid aminotransferase: HH196_09490.
(6) New starting compound: 2-Oxobutanoate => (S)-2-Aceto-2-hydroxybutanoate. Pyruvate + 2-Oxobutanoate <=> (S)-2-Aceto-2-hydroxybutanoate + CO2 (R08648, EC 2.2.1.6). Catalysed by acetolactate synthase I/II/III large subunit: HH196_11455; acetolactate synthase I/III small subunit: ilvN.
(7) (S)-2-Aceto-2-hydroxybutanoate <=> (R)-3-Hydroxy-3-methyl-2-oxopentanoate (R05069, EC 1.1.1.86). Catalysed by ketol-acid reductoisomerase: ilvC.
(8) (R)-3-Hydroxy-3-methyl-2-oxopentanoate => (R)-2,3-Dihydroxy-3-methylpentanoate. (R)-2,3-Dihydroxy-3-methylpentanoate + NADP+ <=> (R)-3-Hydroxy-3-methyl-2-oxopentanoate + NADPH + H+ (R05068, EC 1.1.1.86). Catalysed by ketol-acid reductoisomerase: ilvC.
(9) (R)-2,3-Dihydroxy-3-methylpentanoate => (S)-3-Methyl-2-oxopentanoic acid. (R)-2,3-Dihydroxy-3-methylpentanoate <=> (S)-3-Methyl-2-oxopentanoic acid + H2O (R05070, EC 4.2.1.9). Catalysed by dihydroxy-acid dehydratase: ilvD.
(10) (S)-3-Methyl-2-oxopentanoic acid <=> L-Isoleucine. L-Isoleucine + 2-Oxoglutarate <=> (S)-3-Methyl-2-oxopentanoic acid + L-Glutamate (R02199, EC 2.6.1.42). Catalysed by branched-chain amino acid aminotransferase: HH196_09490.

Citrate cycle, first carbon oxidation, oxaloacetate => 2-oxoglutarate (module M00010, complete in this genome):
(1) Oxaloacetate + Acetyl-CoA => Citrate. Citrate + CoA <=> Acetyl-CoA + H2O + Oxaloacetate (R00351, EC 2.3.3.1, 2.3.3.5). Catalysed by citrate synthase: gltA (HH196_05045); 2-methylcitrate synthase: prpC (HH196_01620).
(2) Citrate => Isocitrate. Citrate <=> cis-Aconitate + H2O (R01325, EC 4.2.1.3). Catalysed by aconitate hydratase 2 / 2-methylisocitrate dehydratase: acnB (HH196_03690). Then: Isocitrate <=> cis-Aconitate + H2O (R01900, EC 4.2.1.3). Catalysed by aconitate hydratase 2 / 2-methylisocitrate dehydratase: acnB. Alternatively: Citrate <=> Isocitrate (R01324, EC 4.2.1.3). Catalysed by aconitate hydratase 2 / 2-methylisocitrate dehydratase: acnB.
(3) Isocitrate => 2-Oxoglutarate. Isocitrate + NADP+ <=> Oxalosuccinate + NADPH + H+ (R01899, EC 1.1.1.42). Catalysed by isocitrate dehydrogenase: HH196_05120. Then: Oxalosuccinate <=> 2-Oxoglutarate + CO2 (R00268, EC 1.1.1.42). Catalysed by isocitrate dehydrogenase: HH196_05120. Alternatively: Isocitrate + NADP+ <=> 2-Oxoglutarate + CO2 + NADPH + H+ (R00267, EC 1.1.1.42). Catalysed by isocitrate dehydrogenase: HH196_05120.

Ornithine biosynthesis, glutamate => ornithine (module M00028, complete in this genome):
(1) L-Glutamate => N-Acetyl-L-glutamate. Acetyl-CoA + L-Glutamate <=> CoA + N-Acetyl-L-glutamate (R00259, EC 2.3.1.1). Catalysed by glutamate N-acetyltransferase / amino-acid N-acetyltransferase: argJ (HH196_05775); amino-acid N-acetyltransferase: argA (HH196_09440).
(2) N-Acetyl-L-glutamate => N-Acetyl-L-glutamate 5-phosphate. ATP + N-Acetyl-L-glutamate <=> ADP + N-Acetyl-L-glutamate 5-phosphate (R02649, EC 2.7.2.8). Catalysed by acetylglutamate kinase: argB (HH196_08735).
(3) N-Acetyl-L-glutamate 5-phosphate => N-Acetyl-L-glutamate 5-semialdehyde. N-Acetyl-L-glutamate 5-semialdehyde + Orthophosphate + NADP+ <=> N-Acetyl-L-glutamate 5-phosphate + NADPH + H+ (R03443, EC 1.2.1.38). Catalysed by N-acetyl-gamma-glutamyl-phosphate reductase: HH196_07630.
(4) N-Acetyl-L-glutamate 5-semialdehyde => N-Acetylornithine. N-Acetylornithine + 2-Oxoglutarate <=> N-Acetyl-L-glutamate 5-semialdehyde + L-Glutamate (R02283, EC 2.6.1.11). Catalysed by acetylornithine/N-succinyldiaminopimelate aminotransferase: HH196_01430.
(5) N-Acetylornithine => L-Ornithine. N-Acetylornithine + H2O <=> Acetate + L-Ornithine (R00669, EC 3.5.1.16). Catalysed by acetylornithine deacetylase: argE (HH196_09445). Alternatively: N-Acetylornithine + L-Glutamate <=> L-Ornithine + N-Acetyl-L-glutamate (R02282, EC 2.3.1.35). Catalysed by glutamate N-acetyltransferase / amino-acid N-acetyltransferase: argJ.

Leucine biosynthesis, 2-oxoisovalerate => 2-oxoisocaproate (module M00432, complete in this genome):
(1) 3-Methyl-2-oxobutanoic acid + Acetyl-CoA => alpha-Isopropylmalate. alpha-Isopropylmalate + CoA <=> Acetyl-CoA + 3-Methyl-2-oxobutanoic acid + H2O (R01213, EC 2.3.3.13). Catalysed by 2-isopropylmalate synthase: leuA (HH196_03580), HH196_11120.
(2) alpha-Isopropylmalate => (2R,3S)-3-Isopropylmalate. alpha-Isopropylmalate <=> 2-Isopropylmaleate + H2O (R03968, EC 4.2.1.33). Catalysed by 3-isopropylmalate/(R)-2-methylmalate dehydratase large subunit: leuC (HH196_04250); 3-isopropylmalate/(R)-2-methylmalate dehydratase small subunit: leuD (HH196_04245). Then: (2R,3S)-3-Isopropylmalate <=> 2-Isopropylmaleate + H2O (R04001, EC 4.2.1.33). Catalysed by 3-isopropylmalate/(R)-2-methylmalate dehydratase large subunit: leuC; 3-isopropylmalate/(R)-2-methylmalate dehydratase small subunit: leuD.
(3) (2R,3S)-3-Isopropylmalate => 4-Methyl-2-oxopentanoate. (2R,3S)-3-Isopropylmalate + NAD+ <=> (2S)-2-Isopropyl-3-oxosuccinate + NADH + H+ (R04426, EC 1.1.1.85). Catalysed by 3-isopropylmalate dehydrogenase: leuB (HH196_04240). Then: 4-Methyl-2-oxopentanoate + CO2 <=> (2S)-2-Isopropyl-3-oxosuccinate (R01652). Non-enzymatic.

Isoleucine biosynthesis, pyruvate => 2-oxobutanoate (module M00535, partly present):
(1) Pyruvate => (R)-2-Methylmalate. Reaction R07399.
(2) (R)-2-Methylmalate => 2-Methylmaleate. (R)-2-Methylmalate <=> 2-Methylmaleate + H2O (R03896, EC 4.2.1.35). Catalysed by 3-isopropylmalate/(R)-2-methylmalate dehydratase large subunit: leuC; 3-isopropylmalate/(R)-2-methylmalate dehydratase small subunit: leuD.
(3) 2-Methylmaleate => D-erythro-3-Methylmalate. 2-Methylmaleate + H2O <=> D-erythro-3-Methylmalate (R03898, EC 4.2.1.35). Catalysed by 3-isopropylmalate/(R)-2-methylmalate dehydratase large subunit: leuC; 3-isopropylmalate/(R)-2-methylmalate dehydratase small subunit: leuD.
(4) D-erythro-3-Methylmalate => 2-Oxobutanoate. 2-Oxobutanoate + CO2 + NADH + H+ <=> D-erythro-3-Methylmalate + NAD+ (R00994, EC 1.1.1.85). Catalysed by 3-isopropylmalate dehydrogenase: leuB.

Further reactions:
- L-Aspartate => 4-Phospho-L-aspartate. ATP + L-Aspartate <=> ADP + 4-Phospho-L-aspartate (R00480, EC 2.7.2.4). Catalysed by aspartate kinase: HH196_11325.
- 4-Phospho-L-aspartate => L-Aspartate 4-semialdehyde. L-Aspartate 4-semialdehyde + Orthophosphate + NADP+ <=> 4-Phospho-L-aspartate + NADPH + H+ (R02291, EC 1.2.1.11). Catalysed by aspartate-semialdehyde dehydrogenase: asd (HH196_04235).
- 2-Oxoglutarate <=> L-Glutamate. L-Alanine + 2-Oxoglutarate <=> Pyruvate + L-Glutamate (R00258, EC 2.6.1.2). Catalysed by alanine-synthesizing transaminase: HH196_02335.
- Links 2-Oxoglutarate + L-Phenylalanine and L-Glutamate + Phenylpyruvate. L-Phenylalanine + 2-Oxoglutarate <=> Phenylpyruvate + L-Glutamate (R00694, EC 2.6.1.1). Catalysed by aspartate aminotransferase: HH196_02790.
- Links 2-Oxoglutarate + L-Tyrosine and L-Glutamate + 3-(4-Hydroxyphenyl)pyruvate. L-Tyrosine + 2-Oxoglutarate <=> 3-(4-Hydroxyphenyl)pyruvate + L-Glutamate (R00734, EC 2.6.1.1). Catalysed by aspartate aminotransferase: HH196_02790.
- 2-Oxoglutarate => Succinyl-CoA. 2-Oxoglutarate + CoA + NAD+ <=> Succinyl-CoA + CO2 + NADH + H+ (R08549, EC 1.2.1.105). Catalysed by 2-oxoglutarate dehydrogenase E1 component: HH196_05015; dihydrolipoyl dehydrogenase: lpdA (HH196_05005); 2-oxoglutarate dehydrogenase E2 component (dihydrolipoamide succinyltransferase): odhB (HH196_05010).
- 2-Oxoadipate => Glutaryl-CoA. 2-Oxoadipate + CoA + NAD+ <=> Glutaryl-CoA + CO2 + NADH + H+ (R01933, EC 1.2.1.-). Catalysed by dihydrolipoyl dehydrogenase: lpdA; 2-oxoglutarate dehydrogenase E2 component (dihydrolipoamide succinyltransferase): odhB.
- Pyruvate => Acetyl-CoA. Pyruvate + CoA + NAD+ <=> Acetyl-CoA + CO2 + NADH + H+ (R00209, EC 1.2.1.104). Catalysed by pyruvate dehydrogenase E1 component: aceE (HH196_05965); dihydrolipoyl dehydrogenase: lpdA; pyruvate dehydrogenase E2 component (dihydrolipoyllysine-residue acetyltransferase): aceF (HH196_05960).
- 3-Methyl-2-oxobutanoic acid => 2-Methylpropanoyl-CoA. 3-Methyl-2-oxobutanoic acid + CoA + NAD+ <=> 2-Methylpropanoyl-CoA + CO2 + NADH + H+ (R01210, EC 1.2.1.25). Catalysed by dihydrolipoyl dehydrogenase: lpdA.
- 2-Oxobutanoate <=> (S)-2-Aminobutanoate. (S)-2-Aminobutanoate + 2-Oxoglutarate <=> 2-Oxobutanoate + L-Glutamate (R10991, EC 2.6.1.42). Catalysed by branched-chain amino acid aminotransferase: HH196_09490.
- (S)-3-Methyl-2-oxopentanoic acid => (S)-2-Methylbutanoyl-CoA. (S)-3-Methyl-2-oxopentanoic acid + CoA + NAD+ <=> (S)-2-Methylbutanoyl-CoA + CO2 + NADH + H+ (R03171, EC 1.2.1.25). Catalysed by dihydrolipoyl dehydrogenase: lpdA.
- Oxaloacetate <=> L-Aspartate. L-Aspartate + 2-Oxoglutarate <=> Oxaloacetate + L-Glutamate (R00355, EC 2.6.1.1). Catalysed by aspartate aminotransferase: HH196_02790.
- alpha-Isopropylmalate => (2R,3S)-3-Isopropylmalate. (2R,3S)-3-Isopropylmalate <=> alpha-Isopropylmalate (R10170, EC 4.2.1.33). Catalysed by 3-isopropylmalate/(R)-2-methylmalate dehydratase large subunit: leuC; 3-isopropylmalate/(R)-2-methylmalate dehydratase small subunit: leuD.
- (2R,3S)-3-Isopropylmalate => 4-Methyl-2-oxopentanoate. (2R,3S)-3-Isopropylmalate + NAD+ <=> 4-Methyl-2-oxopentanoate + CO2 + NADH + H+ (R10052, EC 1.1.1.85). Catalysed by 3-isopropylmalate dehydrogenase: leuB.
- 4-Methyl-2-oxopentanoate <=> L-Leucine. L-Leucine + 2-Oxoglutarate <=> 4-Methyl-2-oxopentanoate + L-Glutamate (R01090, EC 2.6.1.42). Catalysed by branched-chain amino acid aminotransferase: HH196_09490.
- 4-Methyl-2-oxopentanoate => 3-Methylbutanoyl-CoA. 4-Methyl-2-oxopentanoate + CoA + NAD+ <=> 3-Methylbutanoyl-CoA + CO2 + NADH + H+ (R01651, EC 1.2.1.25). Catalysed by dihydrolipoyl dehydrogenase: lpdA.
- 2-(2'-Methylthio)ethylmalic acid <=> 3-(2'-Methylthio)ethylmalic acid (R08620, EC 4.2.1.170). Catalysed by 3-isopropylmalate/(R)-2-methylmalate dehydratase large subunit: leuC.
- Links 2-Oxo-5-methylthiopentanoic acid and Homomethionine. 2-Oxo-5-methylthiopentanoic acid + L-Amino acid <=> Homomethionine + 2-Oxo acid (R08622, EC 2.6.1.-). Catalysed by branched-chain amino acid aminotransferase: HH196_09490.
- 2-(3'-Methylthio)propylmalic acid <=> 3-(3'-Methylthio)propylmalic acid (R08624, EC 4.2.1.170). Catalysed by 3-isopropylmalate/(R)-2-methylmalate dehydratase large subunit: leuC.
- Links 2-Oxo-6-methylthiohexanoic acid and Dihomomethionine. 2-Oxo-6-methylthiohexanoic acid + L-Amino acid <=> Dihomomethionine + 2-Oxo acid (R08626, EC 2.6.1.-). Catalysed by branched-chain amino acid aminotransferase: HH196_09490.
- 2-(4'-Methylthio)butylmalic acid <=> 3-(4'-Methylthio)butylmalic acid (R08628, EC 4.2.1.170). Catalysed by 3-isopropylmalate/(R)-2-methylmalate dehydratase large subunit: leuC.
- 2-(5'-Methylthio)pentylmalic acid <=> 3-(5'-Methylthio)pentylmalic acid (R08634, EC 4.2.1.170). Catalysed by 3-isopropylmalate/(R)-2-methylmalate dehydratase large subunit: leuC.
- 2-(6'-Methylthio)hexylmalic acid <=> 3-(6'-Methylthio)hexylmalic acid (R08641, EC 4.2.1.170). Catalysed by 3-isopropylmalate/(R)-2-methylmalate dehydratase large subunit: leuC.
- 2-(7'-Methylthio)heptylmalic acid <=> 3-(7'-Methylthio)heptylmalic acid (R08645, EC 4.2.1.170). Catalysed by 3-isopropylmalate/(R)-2-methylmalate dehydratase large subunit: leuC.

Modules complete in this genome:
- Valine/isoleucine biosynthesis, pyruvate => valine / 2-oxobutanoate => isoleucine (M00019)
- Ornithine biosynthesis, glutamate => ornithine (M00028)
- Citrate cycle, first carbon oxidation, oxaloacetate => 2-oxoglutarate (M00010)
- Citrate cycle, second carbon oxidation, 2-oxoglutarate => oxaloacetate (M00011)
- Leucine biosynthesis, 2-oxoisovalerate => 2-oxoisocaproate (M00432)
- Pyruvate oxidation, pyruvate => acetyl-CoA (M00307)
